One carbon pool by folate in Xylella fastidiosa (strain M23)
Subsystem of Path2Models BMID000000141017, a genome-scale metabolic model of Xylella fastidiosa (strain M23). It holds 26 reactions and 20 genes.
The model assigns no subsystems; reactions are grouped by the KEGG pathway of their KEGG reaction, so a group may be only a fragment of its pathway. Arrows are two-way because the pipeline did not curate directions.

reaction | equation | compartment | EC | gene rule | PMID
MNXR5095_i: 5,10-Methylenetetrahydrofolate:dUMP C-methyltransferase | (6R)-5,10-methylenetetrahydrofolate + dUMP <-> dTMP + dihydrofolate(2-) | intracellular | 2.1.1.45 | XfasM23_1449 or MetaCyc_GJJI_1484_MONOMER | -
MNXR14705_i: 5,6,7,8-tetrahydrofolate:NAD+ oxidoreductase | H(+) + NADH(2-) + dihydrofolate(2-) <-> (6S)-5,6,7,8-tetrahydrofolate + NAD(+) | intracellular | 1.5.1.3 | XfasM23_1448 | -
MNXR14999_i: dihydrofolate:NAD+ oxidoreductase | H(+) + NADH(2-) + folate <-> dihydrofolate(2-) + NAD(+) | intracellular | 1.5.1.3 | XfasM23_1448 | -
MNXR1561_i: 5,6,7,8-tetrahydrofolate:NADP+ oxidoreductase | H(+) + dihydrofolate(2-) + NADPH <-> NADP(+) + (6S)-5,6,7,8-tetrahydrofolate | intracellular | 1.5.1.3 | XfasM23_1448 or MetaCyc_GJJI_1483_MONOMER | -
MNXR2269_i: dihydrofolate:NADP+ oxidoreductase | H(+) + NADPH + folate <-> dihydrofolate(2-) + NADP(+) | intracellular | 1.5.1.3 | XfasM23_1448 | -
MNXR3645_i: 5-methyltetrahydrofolate:NADP+ oxidoreductase | H(+) + (6R)-5,10-methylenetetrahydrofolate + NADPH <-> 5-methyltetrahydrofolate(2-) + NADP(+) | intracellular | 1.5.1.20, 1.7.99.5 | XfasM23_0406 | -
MNXR3644_i: 5-methyltetrahydrofolate:NAD+ oxidoreductase | H(+) + NADH(2-) + (6R)-5,10-methylenetetrahydrofolate <-> 5-methyltetrahydrofolate(2-) + NAD(+) | intracellular | 1.5.1.20 | XfasM23_0406 or MetaCyc_GJJI_429_MONOMER | -
MNXR3495_i: 5-Methyltetrahydrofolate:L-homocysteine S-methyltransferase | L-methionine zwitterion + (6S)-5,6,7,8-tetrahydrofolate <-> homocysteine zwitterion + 5-methyltetrahydrofolate(2-) | intracellular | 2.1.1.13, 2.1.1.14 | XfasM23_1392 | -
MNXR8683_i: 5-methyltetrahydrofolate:ferredoxin oxidoreductase | 2 H(+) + 2 reduced ferredoxin + (6R)-5,10-methylenetetrahydrofolate <-> 2 oxidized ferredoxin + 5-methyltetrahydrofolate(2-) | intracellular | 1.5.7.1 | XfasM23_0406 | -
MNXR15078_i: Trimethylsulfonium:tetrahydrofolate N-methyltransferase | H(+) + 5-methyltetrahydrofolate(2-) + dimethyl sulfide <-> trimethylsulfonium + (6S)-5,6,7,8-tetrahydrofolate | intracellular | 2.1.1.19 | - | -
MNXR2551_i: 10-Formyltetrahydrofolate:5'-phosphoribosylglycinamide formyltransferase | H(+) + N(2)-formyl-N(1)-(5-phospho-D-ribosyl)glycinamide(2-) + (6S)-5,6,7,8-tetrahydrofolate <-> 10-formyltetrahydrofolate(2-) + N(1)-(5-phospho-D-ribosyl)glycinamide(1-) | intracellular | 2.1.2.2 | XfasM23_1651 or XfasM23_0876 or MetaCyc_GJJI_1688_MONOMER | -
MNXR588_i: 10-Formyltetrahydrofolate:5'-phosphoribosyl-5-amino-4-imidazolecarboxamide formyltransferase | 10-formyltetrahydrofolate(2-) + 5-amino-1-(5-phospho-D-ribosyl)imidazole-4-carboxamide(2-) <-> 5-formamido-1-(5-phospho-D-ribosyl)imidazole-4-carboxamide(2-) + (6S)-5,6,7,8-tetrahydrofolate | intracellular | 2.1.2.3 | XfasM23_0876 or XfasM23_1651 or MetaCyc_GJJI_906_MONOMER | -
MNXR2619_i: 5,10-Methylenetetrahydrofolate:glycine hydroxymethyltransferase | (6R)-5,10-methylenetetrahydrofolate + H2O + glycine <-> L-serine + (6S)-5,6,7,8-tetrahydrofolate | intracellular | 2.1.2.1 | XfasM23_1851 or XfasM23_0136 or MetaCyc_GJJI_1892_MONOMER | -
MNXR55550_i: S-aminomethyldihydrolipoylprotein:(6S)-tetrahydrofolate aminomethyltransferase (ammonia-forming) | NH4(+) + dihydrolipoylprotein + (6R)-5,10-methylenetetrahydrofolate <-> (6S)-5,6,7,8-tetrahydrofolate + S(8)-aminomethyldihydrolipoylprotein | intracellular | 2.1.2.10 | XfasM23_0136 or XfasM23_1851 | -
MNXR2317_i: 10-Formyltetrahydrofolate amidohydrolase | H2O + 10-formyltetrahydrofolate(2-) <-> H(+) + formate + (6S)-5,6,7,8-tetrahydrofolate | intracellular | 3.5.1.10 | XfasM23_1100 or MetaCyc_GJJI_1130_MONOMER | -
MNXR2319_i: Formate:tetrahydrofolate ligase (ADP-forming) | ATP + formate + (6S)-5,6,7,8-tetrahydrofolate <-> 10-formyltetrahydrofolate(2-) + ADP + phosphate | intracellular | 3.5.4.9, 6.3.4.3 | XfasM23_0876 or XfasM23_1651 or MetaCyc_GJJI_1568_MONOMER | -
MNXR3641_i: 5,10-Methenyltetrahydrofolate 5-hydrolase (decyclizing) | H2O + (6R)-5,10-methenyltetrahydrofolate <-> H(+) + 10-formyltetrahydrofolate(2-) | intracellular | 3.5.4.9, 6.3.4.3 | XfasM23_1533 or MetaCyc_GJJI_1568_MONOMER | -
MNXR55425_i: 10-Formyltetrahydrofolate:L-methionyl-tRNA N-formyltransferase | (6S)-5,6,7,8-tetrahydrofolate + N-formylmethionyl-tRNA(fMet) <-> 10-formyltetrahydrofolate(2-) + Met-tRNA(Met) | intracellular | 2.1.2.9 | XfasM23_1864 | -
MNXR15637_i: R04326 | H2O + N(1)-(5-phospho-D-ribosyl)glycinamide(1-) + (6R)-5,10-methenyltetrahydrofolate <-> 2 H(+) + N(2)-formyl-N(1)-(5-phospho-D-ribosyl)glycinamide(2-) + (6S)-5,6,7,8-tetrahydrofolate | intracellular | 2.1.2.2 | XfasM23_1651 | -
MNXR14706_i: 5,6,7,8-tetrahydrofolate:NAD+ oxidoreductase | 2 H(+) + 2 NADH(2-) + folate <-> (6S)-5,6,7,8-tetrahydrofolate + 2 NAD(+) | intracellular | 1.5.1.3 | XfasM23_1448 | -
MNXR3643_i: 5,10-methylenetetrahydrofolate:NAD+ oxidoreductase | (6R)-5,10-methylenetetrahydrofolate + NAD(+) <-> NADH(2-) + (6R)-5,10-methenyltetrahydrofolate | intracellular | 1.5.1.15, 1.5.1.5 | XfasM23_1533 or MetaCyc_GJJI_1568_MONOMER | -
MNXR3642_i: 5,10-methylenetetrahydrofolate:NADP+ oxidoreductase | (6R)-5,10-methylenetetrahydrofolate + NADP(+) <-> (6R)-5,10-methenyltetrahydrofolate + NADPH | intracellular | 1.5.1.5 | XfasM23_1533 or MetaCyc_GJJI_1568_MONOMER | -
MNXR55443_i: 5-Formyltetrahydrofolate cyclo-ligase (ADP-forming) | H(+) + ATP + 5-Formyltetrahydrofolate <-> H(+) + (6R)-5,10-methenyltetrahydrofolate + ADP + phosphate | intracellular | 6.3.3.2 | XfasM23_0844 | -
MNXR55428_i: S-Aminomethyldihydrolipoylprotein:(6S)-tetrahydrofolate aminomethyltransferase (ammonia-forming) | H2O + (6R)-5,10-methenyltetrahydrofolate <-> H(+) + 5-Formyltetrahydrofolate | intracellular | 2.1.2.10 | XfasM23_0136 | -
MNXR14707_i: 5,6,7,8-tetrahydrofolate:NADP+ oxidoreductase | 2 H(+) + 2 NADPH + folate <-> 2 NADP(+) + (6S)-5,6,7,8-tetrahydrofolate | intracellular | 1.5.1.3 | XfasM23_1448 | -
MNXR14750_i: 5,10-Methylenetetrahydrofolate:D-alanine 2-hydroxymethyltransferase | D-alanine zwitterion + (6R)-5,10-methylenetetrahydrofolate + H2O <-> 2-methylserine zwitterion + (6S)-5,6,7,8-tetrahydrofolate | intracellular | 2.1.2.7 | XfasM23_0136 or XfasM23_1851 | -